jmc_AM1_KO_renamed (jeremymchacon/comets_protocols): Porphyrin and chlorophyll metabolism
Organism: an organism or community that the file does not name
9 reactions.
The model file names no subsystems; reactions are grouped by the subsystem or pathway that their identifiers have in BiGG, VMH, KEGG or MetaCyc, so a group may be only a fragment of its pathway.

1. Mg-protoporphyrin IX magnesium-lyase
   Protoporphyrinogen IX + ATP C10H12N5O13P3 + mg2 + 0.5 O2 => mgppp9 + ADP C10H12N5O10P2 + H+ + Phosphate  (cytosol)

2. S-adenosyl-L-methionine:magnesium-protoporphyrin-IX
   S-Adenosyl-L-methionine + H2O + mgppp9 => mgpppmme + S-Adenosyl-L-homocysteine + H+ + 0.5 O2  (cytosol)

3. magnesium-protoporphyrin-IX 13-monomethyl ester,NADPH:oxygen
   H+ + mgpppmme + 3 NADPH + 2.5 O2 => 4 H2O + 3 NADP+ + pclpyd  (cytosol)

4. rxn04160
   pclpyd + ATP C10H12N5O13P3 + 2 H2O => clpyda + ADP C10H12N5O10P2 + H+ + 0.5 O2 + Phosphate  (cytosol)

5. Precorrin-3B C17-methyltransferase, EC 2.1.1.131
   Precorrin 3B + S-Adenosyl-L-methionine => S-Adenosyl-L-homocysteine + 3 H+ + Precorrin 4  (cytosol)

6. Precorrin-4 C11-methyltransferase, EC 2.1.1.133
   Precorrin 4 + S-Adenosyl-L-methionine => S-Adenosyl-L-homocysteine + H+ + Precorrin 5  (cytosol)

7. Precorrin-2 C20-methyltransferase, EC 2.1.1.130
   Dihydrosirohydrochlorin C42H40N4O16 + S-Adenosyl-L-methionine => Precorrin 3 A + S-Adenosyl-L-homocysteine + H+  (cytosol)

8. Precorrin-6A reductase, EC 1.3.1.54
   H+ + NADPH + Precorrin 6A => NADP+ + Precorrin 6B  (cytosol)

9. Precorrin-6Y C5,15-methyltransferase (decarboxylating), EC 2.1.1.132
   Precorrin 6B + 2 S-Adenosyl-L-methionine => Precorrin 8 + 2 S-Adenosyl-L-homocysteine + CO2 + 2 H+  (cytosol)